One subsystem of agita_genomic (mishakula-group/Dechloromonas_agitata_GSM), a genome-scale metabolic model of an organism or community that the file does not name: 5 reactions and 5 genes.

1. 1-Deoxy-D-xylulose-5-phosphate pyruvate-lyase (carboxylating), EC 2.2.1.7, 4.1.3.37
   H+-c0 + Pyruvate-c0 + Glyceraldehyde3-phosphate-c0 → CO2-c0 + 1-deoxy-D-xylulose5-phosphate-c0  (cytosol)
   Genes: NZ_KI912532_1_3432398_3434218
   KEGG R05636; MetaNetX MNXR97831

2. thiazole synthase, EC 2.8.1.10
   1-deoxy-D-xylulose5-phosphate-c0 + C-terminal Gly-NH-CH(2)-C(O)SH residue + Iminoglycine-c0 → 2 H2O-c0 + C-terminal Gly-Gly residue + (2R,5Z)-4-methyl-5-[2-(phosphonatooxy)ethylidene]-2,5-dihydro-1,3-thiazole-2-carboxylate  (cytosol)
   Genes: NZ_KI912532_1_1247631_1248395

3. ATP:[ThiS] adenylyltransferase, EC 2.7.7.73
   ATP-c0 + C-terminal Gly-Gly residue → PPi-c0 + Adenylated-ThiS-Proteins  (cytosol)
   Genes: NZ_KI912532_1_1532782_1532042

4. RXN-9788, EC 2.8.1.7
   2 Reducedferredoxin-c0 + a ThiI persulfide + Adenylated-ThiS-Proteins → AMP-c0 + 2 Oxidizedferredoxin-c0 + a [ThiI sulfur-carrier protein]-L-cysteine + C-terminal Gly-NH-CH(2)-C(O)SH residue  (cytosol)
   Genes: NZ_KI912532_1_2615922_2617052 or NZ_KI912532_1_2617102_2618310

5. RXN-9787, EC 2.8.1.7
   L-Cysteine-c0 + a [ThiI sulfur-carrier protein]-L-cysteine → L-Alanine-c0 + a ThiI persulfide  (cytosol)
   Genes: NZ_KI912532_1_2615922_2617052 or NZ_KI912532_1_2617102_2618310

Subsystem: thiazole component of thiamine diphosphate biosynthesis I